# Metabolic pathways - Comamonas flocculans (part 4 of 8)
KEGG pathway cof01100
Organism: Comamonas flocculans (Prokaryotes > Bacteria > Betaproteobacteria > Comamonas)
The steps and any description are KEGG's general ones. This genome's genes are matched to them by orthology.

[UDP-MurNAc biosynthesis, anhMurNAc => UDP-MurNAc (module M00996, complete in this genome)]
4) N-Acetylmuramic acid alpha-1-phosphate <=> UDP-N-acetylmuramate. N-Acetylmuramic acid alpha-1-phosphate + UTP <=> UDP-N-acetylmuramate + Diphosphate (R11025, EC 2.7.7.99). Catalysed by N-acetyl-alpha-D-muramate 1-phosphate uridylyltransferase: FOZ74_05545.

[Serine biosynthesis, glycerate-3P => serine (module M00020, complete in this genome)]
1) 3-Phospho-D-glycerate <=> 3-Phosphonooxypyruvate. 3-Phospho-D-glycerate + NAD+ <=> 3-Phosphonooxypyruvate + NADH + H+ (R01513, EC 1.1.1.95). Catalysed by D-3-phosphoglycerate dehydrogenase / 2-oxoglutarate reductase: FOZ74_01635, serA (FOZ74_14065).
2) 3-Phosphonooxypyruvate <=> O-Phospho-L-serine. O-Phospho-L-serine + 2-Oxoglutarate <=> 3-Phosphonooxypyruvate + L-Glutamate (R04173, EC 2.6.1.52). Catalysed by phosphoserine aminotransferase: serC (FOZ74_00190).
3) O-Phospho-L-serine <=> L-Serine. O-Phospho-L-serine + H2O <=> L-Serine + Orthophosphate (R00582, EC 3.1.3.3). Catalysed by phosphoserine phosphatase: serB (FOZ74_03145).

[Phenylalanine biosynthesis, chorismate => phenylpyruvate => phenylalanine (module M00024, complete in this genome)]
1) Chorismate <=> Prephenate (R01715, EC 5.4.99.5). Catalysed by chorismate mutase / prephenate dehydratase: pheA (FOZ74_00195).
2) Prephenate <=> Phenylpyruvate. Prephenate <=> Phenylpyruvate + H2O + CO2 (R01373, EC 4.2.1.51). Catalysed by chorismate mutase / prephenate dehydratase: pheA.
3) Phenylpyruvate <=> L-Phenylalanine. L-Phenylalanine + 2-Oxoglutarate <=> Phenylpyruvate + L-Glutamate (R00694, EC 2.6.1.57, 2.6.1.9). Catalysed by histidinol-phosphate aminotransferase: FOZ74_11550, FOZ74_13835; aromatic-amino-acid transaminase: FOZ74_00150.

[Tyrosine biosynthesis, chorismate => HPP => tyrosine (module M00025, complete in this genome)]
1) Chorismate <=> Prephenate. Reaction R01715 (pheA), as in step 1 of module M00024.
2) Prephenate <=> 3-(4-Hydroxyphenyl)pyruvate. Prephenate + NAD+ <=> 3-(4-Hydroxyphenyl)pyruvate + CO2 + NADH + H+ (R01728, EC 1.3.1.12). Catalysed by prephenate dehydrogenase: FOZ74_00200.
3) 3-(4-Hydroxyphenyl)pyruvate <=> L-Tyrosine. L-Tyrosine + 2-Oxoglutarate <=> 3-(4-Hydroxyphenyl)pyruvate + L-Glutamate (R00734, EC 2.6.1.57, 2.6.1.9). Catalysed by histidinol-phosphate aminotransferase: FOZ74_11550, FOZ74_13835; aromatic-amino-acid transaminase: FOZ74_00150.

[Proline biosynthesis, glutamate => proline (module M00015, complete in this genome)]
1) L-Glutamate <=> L-Glutamyl 5-phosphate. ATP + L-Glutamate <=> ADP + L-Glutamyl 5-phosphate (R00239, EC 2.7.2.11). Catalysed by glutamate 5-kinase: FOZ74_01000.
2) L-Glutamyl 5-phosphate <=> L-Glutamate 5-semialdehyde. L-Glutamate 5-semialdehyde + Orthophosphate + NADP+ <=> L-Glutamyl 5-phosphate + NADPH + H+ (R03313, EC 1.2.1.41). Catalysed by glutamate-5-semialdehyde dehydrogenase: FOZ74_06435.
3) L-Glutamate 5-semialdehyde <=> (S)-1-Pyrroline-5-carboxylate. L-Glutamate 5-semialdehyde <=> (S)-1-Pyrroline-5-carboxylate + H2O (R03314). Non-enzymatic.
4) (S)-1-Pyrroline-5-carboxylate <=> L-Proline. L-Proline + NADP+ <=> (S)-1-Pyrroline-5-carboxylate + NADPH + H+ (R01251, EC 1.5.1.2). Catalysed by pyrroline-5-carboxylate reductase: FOZ74_08845.

[Phosphatidylethanolamine (PE) biosynthesis, PA => PS => PE (module M00093, complete in this genome)]
1) Phosphatidate <=> CDP-diacylglycerol. CTP + Phosphatidate <=> Diphosphate + CDP-diacylglycerol (R01799, EC 2.7.7.41). Catalysed by phosphatidate cytidylyltransferase: FOZ74_02000.
2) CDP-diacylglycerol <=> Phosphatidylserine. CDP-diacylglycerol + L-Serine <=> CMP + Phosphatidylserine (R01800, EC 2.7.8.8). Catalysed by CDP-diacylglycerol---serine O-phosphatidyltransferase: pssA (FOZ74_02100).
3) Phosphatidylserine <=> Phosphatidylethanolamine. Phosphatidylserine <=> Phosphatidylethanolamine + CO2 (R02055, EC 4.1.1.65). Catalysed by phosphatidylserine decarboxylase: psd (FOZ74_14185).

[Arginine biosynthesis, ornithine => arginine (module M00844, complete in this genome)]
1) Carbamoyl phosphate + L-Ornithine <=> L-Citrulline. Carbamoyl phosphate + L-Ornithine <=> Orthophosphate + L-Citrulline (R01398, EC 2.1.3.3). Catalysed by ornithine carbamoyltransferase: argF (FOZ74_15920).
2) L-Citrulline + L-Aspartate <=> N-(L-Arginino)succinate. ATP + L-Citrulline + L-Aspartate <=> AMP + Diphosphate + N-(L-Arginino)succinate (R01954, EC 6.3.4.5). Catalysed by argininosuccinate synthase: argG (FOZ74_01230).
3) N-(L-Arginino)succinate <=> L-Arginine + Fumarate. N-(L-Arginino)succinate <=> Fumarate + L-Arginine (R01086, EC 4.3.2.1). Catalysed by argininosuccinate lyase: argH (FOZ74_03805).

[GDP-Man biosynthesis, Fru-6P => GDP-Man (module M01000, complete in this genome)]
1) D-Fructose 6-phosphate <=> D-Mannose 6-phosphate. D-Mannose 6-phosphate <=> D-Fructose 6-phosphate (R00772, EC 5.3.1.8). Catalysed by mannose-1-phosphate guanylyltransferase / mannose-6-phosphate isomerase: FOZ74_05220.
2) D-Mannose 6-phosphate <=> D-Mannose 1-phosphate (R01818, EC 5.4.2.8). Catalysed by phosphomannomutase: FOZ74_02085.
3) D-Mannose 1-phosphate <=> GDP-mannose. GTP + D-Mannose 1-phosphate <=> Diphosphate + GDP-mannose (R00885, EC 2.7.7.13). Catalysed by mannose-1-phosphate guanylyltransferase / mannose-6-phosphate isomerase: FOZ74_05220.

[Cysteine biosynthesis, serine => cysteine (module M00021, complete in this genome)]
1) L-Serine <=> O-Acetyl-L-serine. L-Serine + Acetyl-CoA <=> O-Acetyl-L-serine + CoA (R00586, EC 2.3.1.30). Catalysed by serine O-acetyltransferase: FOZ74_05270, cysE (FOZ74_12700).
2) O-Acetyl-L-serine + Hydrogen sulfide <=> L-Cysteine. O-Acetyl-L-serine + Hydrogen sulfide <=> L-Cysteine + Acetate (R00897, EC 2.5.1.47). Catalysed by cysteine synthase: FOZ74_02640.

[Glutathione biosynthesis, glutamate => glutathione (module M00118, complete in this genome)]
1) L-Glutamate <=> gamma-L-Glutamyl-L-cysteine. ATP + L-Glutamate + L-Cysteine <=> ADP + Orthophosphate + gamma-L-Glutamyl-L-cysteine (R00894, EC 6.3.2.2). Catalysed by glutamate---cysteine ligase: gshA (FOZ74_00280), gshA (FOZ74_06415); glutamate---cysteine ligase / carboxylate-amine ligase: FOZ74_08740.
2) gamma-L-Glutamyl-L-cysteine <=> Glutathione. ATP + gamma-L-Glutamyl-L-cysteine + Glycine <=> ADP + Orthophosphate + Glutathione (R00497, EC 6.3.2.3). Catalysed by glutathione synthase: gshB (FOZ74_06400).

[Benzene degradation, benzene => catechol (module M00548, complete in this genome)]
1) Benzene <=> Phenol. Benzene + Oxygen + NADH + H+ <=> Phenol + NAD+ + H2O (R10042, EC 1.14.13.244). Catalysed by phenol/toluene 2-monooxygenase (NADH) P3/A3: FOZ74_08265; phenol/toluene 2-monooxygenase (NADH) P1/A1: FOZ74_08255; phenol/toluene 2-monooxygenase (NADH) P2/A2: FOZ74_08260; phenol/toluene 2-monooxygenase (NADH) P4/A4: FOZ74_08270; phenol/toluene 2-monooxygenase (NADH) P5/A5: FOZ74_08275; phenol/toluene 2-monooxygenase (NADH) P0/A0: FOZ74_08250.
2) Phenol <=> Catechol. Phenol + Oxygen + NADH + H+ <=> Catechol + NAD+ + H2O (R10043, EC 1.14.13.244). Catalysed by phenol/toluene 2-monooxygenase (NADH) P3/A3: FOZ74_08265; phenol/toluene 2-monooxygenase (NADH) P1/A1: FOZ74_08255; phenol/toluene 2-monooxygenase (NADH) P2/A2: FOZ74_08260; phenol/toluene 2-monooxygenase (NADH) P4/A4: FOZ74_08270; phenol/toluene 2-monooxygenase (NADH) P5/A5: FOZ74_08275; phenol/toluene 2-monooxygenase (NADH) P0/A0: FOZ74_08250.

[Phosphate acetyltransferase-acetate kinase pathway, acetyl-CoA => acetate (module M00579, complete in this genome)]
1) Acetyl-CoA <=> Acetyl phosphate. Acetyl-CoA + Orthophosphate <=> CoA + Acetyl phosphate (R00230, EC 2.3.1.8). Catalysed by phosphate acetyltransferase: FOZ74_00795, FOZ74_03310.
2) Acetyl phosphate <=> Acetate. ATP + Acetate <=> ADP + Acetyl phosphate (R00315, EC 2.7.2.1). Catalysed by acetate kinase: FOZ74_00885, FOZ74_03315.

[Proline degradation, proline => glutamate (module M00970, complete in this genome)]
1) L-Proline <=> (S)-1-Pyrroline-5-carboxylate. L-Proline + Quinone <=> (S)-1-Pyrroline-5-carboxylate + Hydroquinone (R01253, EC 1.5.5.2). Catalysed by RHH-type transcriptional regulator, proline utilization regulon repressor / proline dehydrogenase / delta 1-pyrroline-5-carboxylate dehydrogenase: putA (FOZ74_09800).
2) (S)-1-Pyrroline-5-carboxylate <=> L-Glutamate 5-semialdehyde. L-Glutamate 5-semialdehyde <=> (S)-1-Pyrroline-5-carboxylate + H2O (R03314). Non-enzymatic.
3) L-Glutamate 5-semialdehyde <=> L-Glutamate. L-Glutamate 5-semialdehyde + NADP+ + H2O <=> L-Glutamate + NADPH + H+ (R13148, EC 1.2.1.88). Catalysed by RHH-type transcriptional regulator, proline utilization regulon repressor / proline dehydrogenase / delta 1-pyrroline-5-carboxylate dehydrogenase: putA.

[Dicarboxylate-hydroxybutyrate cycle (module M00374, partly present)]
1) Acetyl-CoA <=> Pyruvate. Reaction R01196. No gene is listed for this step.
2) Pyruvate <=> Phosphoenolpyruvate. ATP + Pyruvate + H2O <=> AMP + Phosphoenolpyruvate + Orthophosphate (R00199, EC 2.7.9.2). Catalysed by pyruvate, water dikinase: ppsA (FOZ74_14145).
3) Phosphoenolpyruvate <=> Oxaloacetate. Orthophosphate + Oxaloacetate <=> H2O + Phosphoenolpyruvate + CO2 (R00345, EC 4.1.1.31). Catalysed by phosphoenolpyruvate carboxylase: FOZ74_13810.
4) Oxaloacetate <=> (S)-Malate. Reaction R00342 (FOZ74_00370), as in step 10 of module M00009.
5) (S)-Malate <=> Fumarate. Reaction R01082 (FOZ74_15900, fumC), as in step 9 of module M00009.
6) Fumarate <=> Succinate. Reaction R02164 (FOZ74_00390, FOZ74_00395, sdhC, sdhD), as in step 8 of module M00009.
7) Succinate <=> Succinyl-CoA. Reaction R00405 (sucD, sucC), as in step 7 of module M00009.
8) Succinyl-CoA <=> Succinate semialdehyde. Reaction R09280. No gene is listed for this step.
9) Succinate semialdehyde <=> 4-Hydroxybutanoic acid. Reaction R09281. No gene is listed for this step.
10) 4-Hydroxybutanoic acid <=> 4-Hydroxybutyryl-CoA. Reaction R09279. No gene is listed for this step.
11) 4-Hydroxybutyryl-CoA <=> Crotonoyl-CoA. 4-Hydroxybutyryl-CoA <=> Crotonoyl-CoA + H2O (R10782, EC 4.2.1.120). Catalysed by 4-hydroxybutyryl-CoA dehydratase / vinylacetyl-CoA-Delta-isomerase: FOZ74_14275.
12) Crotonoyl-CoA <=> (S)-3-Hydroxybutanoyl-CoA. Reaction R03026 (FOZ74_04650, FOZ74_09840), as in step 26 of module M00087.
13) (S)-3-Hydroxybutanoyl-CoA <=> Acetoacetyl-CoA. Reaction R01975 (FOZ74_09840, FOZ74_09705, FOZ74_14260), as in step 27 of module M00087.
14) Acetoacetyl-CoA <=> Acetyl-CoA. Reaction R00238 (FOZ74_04830, FOZ74_07490, FOZ74_09845, FOZ74_14675, FOZ74_09715, FOZ74_14265), as in step 28 of module M00087.

[KDO2-lipid A biosynthesis, Raetz pathway, LpxL-LpxM type (module M00060, partly present)]
1) UDP-N-acetyl-alpha-D-glucosamine <=> UDP-3-O-(3-hydroxytetradecanoyl)-N-acetylglucosamine. (3R)-3-Hydroxytetradecanoyl-[acyl-carrier protein] + UDP-N-acetyl-alpha-D-glucosamine <=> Acyl-carrier protein + UDP-3-O-(3-hydroxytetradecanoyl)-N-acetylglucosamine (R04567, EC 2.3.1.129). Catalysed by UDP-N-acetylglucosamine acyltransferase: lpxA (FOZ74_01965).
2) UDP-3-O-(3-hydroxytetradecanoyl)-N-acetylglucosamine <=> UDP-3-O-(3-hydroxytetradecanoyl)-D-glucosamine. UDP-3-O-(3-hydroxytetradecanoyl)-N-acetylglucosamine + H2O <=> UDP-3-O-(3-hydroxytetradecanoyl)-D-glucosamine + Acetate (R04587, EC 3.5.1.108). Catalysed by UDP-3-O-[3-hydroxymyristoyl] N-acetylglucosamine deacetylase: FOZ74_10115.
3) UDP-3-O-(3-hydroxytetradecanoyl)-D-glucosamine <=> UDP-2,3-bis(3-hydroxytetradecanoyl)glucosamine. UDP-3-O-(3-hydroxytetradecanoyl)-D-glucosamine + (3R)-3-Hydroxytetradecanoyl-[acyl-carrier protein] <=> UDP-2,3-bis(3-hydroxytetradecanoyl)glucosamine + Acyl-carrier protein (R04550, EC 2.3.1.191). Catalysed by UDP-3-O-[3-hydroxymyristoyl] glucosamine N-acyltransferase: lpxD (FOZ74_01975).
4) UDP-2,3-bis(3-hydroxytetradecanoyl)glucosamine <=> Lipid X. UDP-2,3-bis(3-hydroxytetradecanoyl)glucosamine + H2O <=> UMP + Lipid X (R04549, EC 3.6.1.54). Catalysed by UDP-2,3-diacylglucosamine hydrolase: FOZ74_11045.
5) UDP-2,3-bis(3-hydroxytetradecanoyl)glucosamine + Lipid X <=> Lipid A disaccharide. UDP-2,3-bis(3-hydroxytetradecanoyl)glucosamine + Lipid X <=> UDP + Lipid A disaccharide (R04606, EC 2.4.1.182). Catalysed by lipid-A-disaccharide synthase: lpxB (FOZ74_01960).
6) Lipid A disaccharide <=> 2,3,2'3'-Tetrakis(3-hydroxytetradecanoyl)-D-glucosaminyl-1,6-beta-D-glucosamine 1,4'-bisphosphate. ATP + Lipid A disaccharide <=> ADP + 2,3,2'3'-Tetrakis(3-hydroxytetradecanoyl)-D-glucosaminyl-1,6-beta-D-glucosamine 1,4'-bisphosphate (R04657, EC 2.7.1.130). Catalysed by tetraacyldisaccharide 4'-kinase: FOZ74_15815.
7) 2,3,2'3'-Tetrakis(3-hydroxytetradecanoyl)-D-glucosaminyl-1,6-beta-D-glucosamine 1,4'-bisphosphate <=> 3-Deoxy-D-manno-octulosonyl-lipid IV(A). 2,3,2'3'-Tetrakis(3-hydroxytetradecanoyl)-D-glucosaminyl-1,6-beta-D-glucosamine 1,4'-bisphosphate + CMP-3-deoxy-D-manno-octulosonate <=> 3-Deoxy-D-manno-octulosonyl-lipid IV(A) + CMP (R04658, EC 2.4.99.12). Catalysed by 3-deoxy-D-manno-octulosonic-acid transferase: FOZ74_02080.
8) 3-Deoxy-D-manno-octulosonyl-lipid IV(A) <=> KDO2-lipid IVA. 3-Deoxy-D-manno-octulosonyl-lipid IV(A) + CMP-3-deoxy-D-manno-octulosonate <=> KDO2-lipid IVA + CMP (R05074, EC 2.4.99.13). Catalysed by 3-deoxy-D-manno-octulosonic-acid transferase: FOZ74_02080.
9) KDO2-lipid IVA <=> Lauroyl-KDO2-lipid IV(A). Dodecanoyl-[acyl-carrier protein] + KDO2-lipid IVA <=> Lauroyl-KDO2-lipid IV(A) + Acyl-carrier protein (R05146, EC 2.3.1.241). Catalysed by Kdo2-lipid IVA lauroyltransferase/acyltransferase: FOZ74_11870, FOZ74_11875.
10) Lauroyl-KDO2-lipid IV(A) <=> KDO2-lipid A. Reaction R05075. No gene is listed for this step.

[Glycolysis (Embden-Meyerhof pathway), glucose => pyruvate (module M00001, partly present)]
1) alpha-D-Glucose <=> alpha-D-Glucose 6-phosphate. Reaction R01786 or R02189 or R09085. No gene is listed for this step.
2) alpha-D-Glucose 6-phosphate <=> D-Fructose 6-phosphate (R13199, EC 5.3.1.9). Catalysed by glucose-6-phosphate isomerase: FOZ74_10275.
3) D-Fructose 6-phosphate <=> D-Fructose 1,6-bisphosphate. ATP + D-Fructose 6-phosphate <=> ADP + D-Fructose 1,6-bisphosphate (R00756, EC 2.7.1.11). Catalysed by ATP-dependent phosphofructokinase / diphosphate-dependent phosphofructokinase: FOZ74_03475.
4) D-Fructose 1,6-bisphosphate <=> Glycerone phosphate + D-Glyceraldehyde 3-phosphate. Reaction R01068 (FOZ74_05605), as in step 7 of module M00003.
5) Glycerone phosphate <=> D-Glyceraldehyde 3-phosphate. Reaction R01015 (FOZ74_02290), as in step 6 of module M00003.
6) D-Glyceraldehyde 3-phosphate <=> 3-Phospho-D-glyceroyl phosphate. Reaction R01061 (gap), as in step 5 of module M00003.
7) 3-Phospho-D-glyceroyl phosphate <=> 3-Phospho-D-glycerate. Reaction R01512 (FOZ74_07045), as in step 4 of module M00003.
8) 3-Phospho-D-glycerate <=> 2-Phospho-D-glycerate. Reaction R01518 (gpmA, FOZ74_05635), as in step 3 of module M00003.
9) 2-Phospho-D-glycerate <=> Phosphoenolpyruvate. Reaction R00658 (FOZ74_12420), as in step 2 of module M00003.
10) Phosphoenolpyruvate <=> Pyruvate. ATP + Pyruvate <=> ADP + Phosphoenolpyruvate (R00200, EC 2.7.1.40). Catalysed by pyruvate kinase: pyk (FOZ74_05565).

[Methionine biosynthesis, aspartate => homoserine => methionine (module M00017, partly present)]
1) L-Aspartate <=> 4-Phospho-L-aspartate. Reaction R00480 (FOZ74_11085), as in step 1 of module M00527.
2) 4-Phospho-L-aspartate <=> L-Aspartate 4-semialdehyde. Reaction R02291 (asd), as in step 2 of module M00527.
3) L-Aspartate 4-semialdehyde <=> L-Homoserine. Reaction R01773 (FOZ74_12060), as in step 3 of module M00018. Alternatively: Reaction R01775 (FOZ74_12060), as in step 3 of module M00018.
4) L-Homoserine <=> O-Succinyl-L-homoserine. Succinyl-CoA + L-Homoserine <=> CoA + O-Succinyl-L-homoserine (R01777, EC 2.3.1.46). Catalysed by homoserine O-acetyltransferase/O-succinyltransferase: FOZ74_07785.
5) O-Succinyl-L-homoserine <=> L-Cystathionine. Reaction R03260. No gene is listed for this step.
6) From the product of step 3: L-Homoserine <=> O-Phospho-L-homoserine. Reaction R01771 (FOZ74_03870), as in step 4 of module M00018.
7) O-Phospho-L-homoserine <=> L-Cystathionine. Reaction R13363. No gene is listed for this step.
8) L-Cystathionine <=> L-Homocysteine. L-Cystathionine + H2O <=> L-Homocysteine + Ammonia + Pyruvate (R01286, EC 4.4.1.13). Catalysed by cysteine-S-conjugate beta-lyase: FOZ74_14870.
9) L-Homocysteine <=> L-Methionine. 5-Methyltetrahydrofolate + L-Homocysteine <=> Tetrahydrofolate + L-Methionine (R00946, EC 2.1.1.13). Catalysed by 5-methyltetrahydrofolate--homocysteine methyltransferase: FOZ74_08075, metH (FOZ74_08110). Alternatively: 5-Methyltetrahydropteroyltri-L-glutamate + L-Homocysteine <=> Tetrahydropteroyltri-L-glutamate + L-Methionine (R04405, EC 2.1.1.14). Catalysed by 5-methyltetrahydropteroyltriglutamate--homocysteine methyltransferase: metE (FOZ74_10435).

[Pimeloyl-ACP biosynthesis, BioC-BioH pathway, malonyl-ACP => pimeloyl-ACP (module M00572, partly present)]
1) Malonyl-[acyl-carrier protein] <=> Malonyl-[acp] methyl ester. S-Adenosyl-L-methionine + Malonyl-[acyl-carrier protein] <=> S-Adenosyl-L-homocysteine + Malonyl-[acp] methyl ester (R09543, EC 2.1.1.197). Catalysed by malonyl-CoA O-methyltransferase: FOZ74_02410.
2) Malonyl-[acp] methyl ester <=> 3-Ketoglutaryl-[acp] methyl ester. Malonyl-[acp] methyl ester + Malonyl-[acyl-carrier protein] <=> 3-Ketoglutaryl-[acp] methyl ester + CO2 + Acyl-carrier protein (R10115, EC 2.3.1.179, 2.3.1.41). Catalysed by 3-oxoacyl-[acyl-carrier-protein] synthase I: fabB; 3-oxoacyl-[acyl-carrier-protein] synthase II: fabF.
3) 3-Ketoglutaryl-[acp] methyl ester <=> 3-Hydroxyglutaryl-[acp] methyl ester. 3-Ketoglutaryl-[acp] methyl ester + NADPH + H+ <=> 3-Hydroxyglutaryl-[acp] methyl ester + NADP+ (R10116, EC 1.1.1.100). Catalysed by 3-oxoacyl-[acyl-carrier protein] reductase: fabG, FOZ74_06825.
4) 3-Hydroxyglutaryl-[acp] methyl ester <=> Enoylglutaryl-[acp] methyl ester. 3-Hydroxyglutaryl-[acp] methyl ester <=> Enoylglutaryl-[acp] methyl ester + H2O (R10117, EC 4.2.1.59). Catalysed by 3-hydroxyacyl-[acyl-carrier-protein] dehydratase: fabZ.
5) Enoylglutaryl-[acp] methyl ester <=> Glutaryl-[acp] methyl ester. Enoylglutaryl-[acp] methyl ester + NADPH + H+ <=> Glutaryl-[acp] methyl ester + NADP+ (R10118, EC 1.3.1.10). Catalysed by enoyl-[acyl-carrier protein] reductase I: fabI.
6) Glutaryl-[acp] methyl ester <=> 3-Ketopimeloyl-[acp] methyl ester. Glutaryl-[acp] methyl ester + Malonyl-[acyl-carrier protein] <=> 3-Ketopimeloyl-[acp] methyl ester + CO2 + Acyl-carrier protein (R10119, EC 2.3.1.179, 2.3.1.41). Catalysed by 3-oxoacyl-[acyl-carrier-protein] synthase I: fabB; 3-oxoacyl-[acyl-carrier-protein] synthase II: fabF.
7) 3-Ketopimeloyl-[acp] methyl ester <=> 3-Hydroxypimeloyl-[acp] methyl ester. 3-Ketopimeloyl-[acp] methyl ester + NADPH + H+ <=> 3-Hydroxypimeloyl-[acp] methyl ester + NADP+ (R10120, EC 1.1.1.100). Catalysed by 3-oxoacyl-[acyl-carrier protein] reductase: fabG, FOZ74_06825.
8) 3-Hydroxypimeloyl-[acp] methyl ester <=> Enoylpimeloyl-[acp] methyl ester. 3-Hydroxypimeloyl-[acp] methyl ester <=> Enoylpimeloyl-[acp] methyl ester + H2O (R10121, EC 4.2.1.59). Catalysed by 3-hydroxyacyl-[acyl-carrier-protein] dehydratase: fabZ.
9) Enoylpimeloyl-[acp] methyl ester <=> Pimeloyl-[acyl-carrier protein] methyl ester. Enoylpimeloyl-[acp] methyl ester + NADPH + H+ <=> Pimeloyl-[acyl-carrier protein] methyl ester + NADP+ (R10122, EC 1.3.1.10). Catalysed by enoyl-[acyl-carrier protein] reductase I: fabI.
10) Pimeloyl-[acyl-carrier protein] methyl ester <=> Pimeloyl-[acyl-carrier protein]. Reaction R09725. No gene is listed for this step.

[Riboflavin biosynthesis, plants and bacteria, GTP => riboflavin/FMN/FAD (module M00125, partly present)]
1) GTP <=> 2,5-Diamino-6-(5-phospho-D-ribosylamino)pyrimidin-4(3H)-one. GTP + 4 H2O <=> Formate + 2,5-Diamino-6-(5-phospho-D-ribosylamino)pyrimidin-4(3H)-one + 2 Orthophosphate (R00425, EC 3.5.4.25). Catalysed by 3,4-dihydroxy 2-butanone 4-phosphate synthase / GTP cyclohydrolase II: ribB (FOZ74_00305).
2) 2,5-Diamino-6-(5-phospho-D-ribosylamino)pyrimidin-4(3H)-one <=> 5-Amino-6-(5'-phosphoribosylamino)uracil. 2,5-Diamino-6-(5-phospho-D-ribosylamino)pyrimidin-4(3H)-one + H2O <=> 5-Amino-6-(5'-phosphoribosylamino)uracil + Ammonia (R03459, EC 3.5.4.26). Catalysed by diaminohydroxyphosphoribosylaminopyrimidine deaminase / 5-amino-6-(5-phosphoribosylamino)uracil reductase: ribD (FOZ74_12140).
3) 5-Amino-6-(5'-phosphoribosylamino)uracil <=> 5-Amino-6-(5'-phospho-D-ribitylamino)uracil. 5-Amino-6-(5'-phospho-D-ribitylamino)uracil + NADP+ <=> 5-Amino-6-(5'-phosphoribosylamino)uracil + NADPH + H+ (R03458, EC 1.1.1.193). Catalysed by diaminohydroxyphosphoribosylaminopyrimidine deaminase / 5-amino-6-(5-phosphoribosylamino)uracil reductase: ribD.
4) 5-Amino-6-(5'-phospho-D-ribitylamino)uracil <=> 5-Amino-6-(1-D-ribitylamino)uracil. Reaction R07280. No gene is listed for this step.
5) New starting compound: D-Ribulose 5-phosphate <=> L-3,4-Dihydroxybutan-2-one 4-phosphate. D-Ribulose 5-phosphate <=> L-3,4-Dihydroxybutan-2-one 4-phosphate + Formate (R07281, EC 4.1.99.12). Catalysed by 3,4-dihydroxy 2-butanone 4-phosphate synthase / GTP cyclohydrolase II: ribB.
6) 5-Amino-6-(1-D-ribitylamino)uracil + L-3,4-Dihydroxybutan-2-one 4-phosphate <=> 6,7-Dimethyl-8-(D-ribityl)lumazine. 5-Amino-6-(1-D-ribitylamino)uracil + L-3,4-Dihydroxybutan-2-one 4-phosphate <=> 6,7-Dimethyl-8-(D-ribityl)lumazine + 2 H2O + Orthophosphate (R04457, EC 2.5.1.78). Catalysed by 6,7-dimethyl-8-ribityllumazine synthase: FOZ74_00310.
7) 6,7-Dimethyl-8-(D-ribityl)lumazine <=> Riboflavin. 2 6,7-Dimethyl-8-(D-ribityl)lumazine <=> Riboflavin + 5-Amino-6-(1-D-ribitylamino)uracil (R00066, EC 2.5.1.9). Catalysed by riboflavin synthase: FOZ74_08190.
8) Riboflavin <=> FMN. ATP + Riboflavin <=> ADP + FMN (R00549, EC 2.7.1.26). Catalysed by riboflavin kinase / FMN adenylyltransferase: FOZ74_01085.
9) FMN <=> FAD. ATP + FMN <=> Diphosphate + FAD (R00161, EC 2.7.7.2). Catalysed by riboflavin kinase / FMN adenylyltransferase: FOZ74_01085.

[C5 isoprenoid biosynthesis, non-mevalonate pathway (module M00096, partly present)]
1) D-Glyceraldehyde 3-phosphate + Pyruvate <=> 1-Deoxy-D-xylulose 5-phosphate. Pyruvate + D-Glyceraldehyde 3-phosphate <=> 1-Deoxy-D-xylulose 5-phosphate + CO2 (R05636, EC 2.2.1.7). Catalysed by 1-deoxy-D-xylulose-5-phosphate synthase: FOZ74_02720.
2) 1-Deoxy-D-xylulose 5-phosphate <=> 2-C-Methyl-D-erythritol 4-phosphate. 2-C-Methyl-D-erythritol 4-phosphate + NADP+ <=> 1-Deoxy-D-xylulose 5-phosphate + NADPH + H+ (R05688, EC 1.1.1.267). Catalysed by 1-deoxy-D-xylulose-5-phosphate reductoisomerase: FOZ74_01995.
3) 2-C-Methyl-D-erythritol 4-phosphate <=> 4-(Cytidine 5'-diphospho)-2-C-methyl-D-erythritol. 2-C-Methyl-D-erythritol 4-phosphate + CTP <=> 4-(Cytidine 5'-diphospho)-2-C-methyl-D-erythritol + Diphosphate (R05633, EC 2.7.7.60). Catalysed by 2-C-methyl-D-erythritol 4-phosphate cytidylyltransferase: FOZ74_14390.
4) 4-(Cytidine 5'-diphospho)-2-C-methyl-D-erythritol <=> 2-Phospho-4-(cytidine 5'-diphospho)-2-C-methyl-D-erythritol. 4-(Cytidine 5'-diphospho)-2-C-methyl-D-erythritol + ATP <=> 2-Phospho-4-(cytidine 5'-diphospho)-2-C-methyl-D-erythritol + ADP (R05634, EC 2.7.1.148). Catalysed by 4-diphosphocytidyl-2-C-methyl-D-erythritol kinase: ispE (FOZ74_13280).
5) 2-Phospho-4-(cytidine 5'-diphospho)-2-C-methyl-D-erythritol <=> 2-C-Methyl-D-erythritol 2,4-cyclodiphosphate. 2-Phospho-4-(cytidine 5'-diphospho)-2-C-methyl-D-erythritol <=> 2-C-Methyl-D-erythritol 2,4-cyclodiphosphate + CMP (R05637, EC 4.6.1.12). Catalysed by 2-C-methyl-D-erythritol 2,4-cyclodiphosphate synthase: FOZ74_14395.
6) 2-C-Methyl-D-erythritol 2,4-cyclodiphosphate <=> 1-Hydroxy-2-methyl-2-butenyl 4-diphosphate. 2-C-Methyl-D-erythritol 2,4-cyclodiphosphate + 2 Reduced ferredoxin <=> 1-Hydroxy-2-methyl-2-butenyl 4-diphosphate + H2O + 2 Oxidized ferredoxin (R08689, EC 1.17.7.1). Catalysed by (E)-4-hydroxy-3-methylbut-2-enyl-diphosphate synthase: ispG (FOZ74_13660). Alternatively: 1-Hydroxy-2-methyl-2-butenyl 4-diphosphate + H2O + Oxidized flavodoxin <=> 2-C-Methyl-D-erythritol 2,4-cyclodiphosphate + Reduced flavodoxin (R10859, EC 1.17.7.3). Catalysed by (E)-4-hydroxy-3-methylbut-2-enyl-diphosphate synthase: ispG.
7) 1-Hydroxy-2-methyl-2-butenyl 4-diphosphate <=> Isopentenyl diphosphate. 1-Hydroxy-2-methyl-2-butenyl 4-diphosphate + 2 Reduced ferredoxin + 2 H+ <=> Isopentenyl diphosphate + 2 Oxidized ferredoxin + H2O (R05884, EC 1.17.7.4). Catalysed by 4-hydroxy-3-methylbut-2-en-1-yl diphosphate reductase: ispH (FOZ74_10360).
8) Isopentenyl diphosphate <=> Dimethylallyl diphosphate. Reaction R01123. No gene is listed for this step.

[Formaldehyde assimilation, serine pathway (module M00346, partly present)]
1) Glycine <=> L-Serine. 5,10-Methylenetetrahydrofolate + Glycine + H2O <=> Tetrahydrofolate + L-Serine (R00945, EC 2.1.2.1). Catalysed by glycine hydroxymethyltransferase: FOZ74_15345.
2) L-Serine <=> Hydroxypyruvate. Reaction R00588. No gene is listed for this step.
3) Hydroxypyruvate <=> D-Glycerate. D-Glycerate + NAD+ <=> Hydroxypyruvate + NADH + H+ (R01388, EC 1.1.1.81). Catalysed by glyoxylate/hydroxypyruvate/2-ketogluconate reductase: FOZ74_03185; glyoxylate/hydroxypyruvate reductase: FOZ74_04770.
4) D-Glycerate <=> 2-Phospho-D-glycerate. D-Glycerate + ATP <=> 2-Phospho-D-glycerate + ADP (R08572, EC 2.7.1.165). Catalysed by glycerate 2-kinase: FOZ74_12610.
5) 2-Phospho-D-glycerate <=> Phosphoenolpyruvate. Reaction R00658 (FOZ74_12420), as in step 2 of module M00003.
6) Phosphoenolpyruvate <=> Oxaloacetate. Reaction R00345 (FOZ74_13810), as in step 3 of module M00374.
7) Oxaloacetate <=> (S)-Malate. Reaction R00342 (FOZ74_00370), as in step 10 of module M00009.
8) (S)-Malate <=> L-Malyl-CoA. Reaction R01256. No gene is listed for this step.
9) L-Malyl-CoA <=> Glyoxylate. Reaction R00473. No gene is listed for this step.
10) Glyoxylate <=> Glycine. Reaction R00588. No gene is listed for this step.

[De novo pyrimidine biosynthesis, glutamine (+ PRPP) => UMP (module M00051, partly present)]
1) L-Glutamine <=> Carbamoyl phosphate. 2 ATP + L-Glutamine + HCO3- + H2O <=> 2 ADP + Orthophosphate + L-Glutamate + Carbamoyl phosphate (R00575, EC 6.3.5.5). Catalysed by carbamoyl-phosphate synthase large subunit: carB (FOZ74_01790); carbamoyl-phosphate synthase small subunit: carA (FOZ74_01780).
2) Carbamoyl phosphate <=> N-Carbamoyl-L-aspartate. Carbamoyl phosphate + L-Aspartate <=> Orthophosphate + N-Carbamoyl-L-aspartate (R01397, EC 2.1.3.2). Catalysed by aspartate carbamoyltransferase catalytic subunit: FOZ74_04515.
3) N-Carbamoyl-L-aspartate <=> (S)-Dihydroorotate. (S)-Dihydroorotate + H2O <=> N-Carbamoyl-L-aspartate (R01993, EC 3.5.2.3). Catalysed by dihydroorotase: pyrC (FOZ74_04490), FOZ74_04510.
4) (S)-Dihydroorotate <=> Orotate. (S)-Dihydroorotate + Quinone <=> Orotate + Hydroquinone (R01868, EC 1.3.5.2). Catalysed by dihydroorotate dehydrogenase: FOZ74_00095.
5) Orotate + 5-Phospho-alpha-D-ribose 1-diphosphate <=> Orotidine 5'-phosphate. Orotidine 5'-phosphate + Diphosphate <=> Orotate + 5-Phospho-alpha-D-ribose 1-diphosphate (R01870, EC 2.4.2.10). Catalysed by orotate phosphoribosyltransferase: pyrE (FOZ74_08540).
6) Orotidine 5'-phosphate <=> UMP. Orotidine 5'-phosphate <=> UMP + CO2 (R00965, EC 4.1.1.23). Catalysed by orotidine-5'-phosphate decarboxylase: pyrF (FOZ74_07025).

[NAD biosynthesis, aspartate => quinolinate => NAD (module M00115, partly present)]
1) L-Aspartate <=> Iminoaspartate. L-Aspartate + Oxygen <=> Iminoaspartate + Hydrogen peroxide (R00481, EC 1.4.3.16). Catalysed by L-aspartate oxidase: nadB (FOZ74_08380).
2) Iminoaspartate <=> Quinolinate. Quinolinate + 2 H2O + Orthophosphate <=> Iminoaspartate + Glycerone phosphate (R04292, EC 2.5.1.72). Catalysed by quinolinate synthase: nadA (FOZ74_08390).
3) Quinolinate <=> Nicotinate D-ribonucleotide. Nicotinate D-ribonucleotide + Diphosphate + CO2 <=> Quinolinate + 5-Phospho-alpha-D-ribose 1-diphosphate (R03348, EC 2.4.2.19). Catalysed by nicotinate-nucleotide pyrophosphorylase (carboxylating): nadC (FOZ74_08395).
4) Nicotinate D-ribonucleotide <=> Deamino-NAD+. ATP + Nicotinate D-ribonucleotide <=> Diphosphate + Deamino-NAD+ (R03005, EC 2.7.7.1). Catalysed by bifunctional NMN adenylyltransferase/nudix hydrolase: FOZ74_11860.
5) Deamino-NAD+ <=> NAD+. ATP + Deamino-NAD+ + Ammonia <=> AMP + Diphosphate + NAD+ (R00189, EC 6.3.1.5). Catalysed by NAD+ synthase: nadE (FOZ74_04990). Alternatively: ATP + Deamino-NAD+ + L-Glutamine + H2O <=> AMP + Diphosphate + NAD+ + L-Glutamate (R00257, EC 6.3.5.1). Catalysed by NAD+ synthase (glutamine-hydrolysing): FOZ74_02155.

[Thiamine biosynthesis, prokaryotes, AIR (+ DXP/glycine) => TMP/TPP (module M00895, partly present)]
1) Sulfur-carrier protein <=> Adenylyl-[sulfur-carrier protein]. Reaction R07459. No gene is listed for this step.
2) Adenylyl-[sulfur-carrier protein] <=> Thiocarboxy-[sulfur-carrier protein]. Reaction R07461. No gene is listed for this step.
